A KEGG organism pathway
Organism: Thermus scotoductus (Prokaryotes > Bacteria > Deinococcota > Thermus) (part 6 of 6)
The steps and any description are KEGG's general ones. This genome's genes are matched to them by orthology.

## Further reactions
Nicotinate D-ribonucleotide <=> Nicotinate. Nicotinate D-ribonucleotide + Diphosphate + ADP + Orthophosphate <=> Nicotinate + 5-Phospho-alpha-D-ribose 1-diphosphate + ATP + H2O + H+ (R01724, EC 6.3.4.21). Catalysed by nicotinate phosphoribosyltransferase: pncB (TSC_c14030).
Nicotinate D-ribonucleotide <=> Nicotinate D-ribonucleoside. Nicotinate D-ribonucleotide + H2O <=> Nicotinate D-ribonucleoside + Orthophosphate (R03346, EC 3.1.3.5). Catalysed by 5'/3'-nucleotidase: surE1, surE3; 5'-nucleotidase / UDP-sugar diphosphatase: surE2.
Nicotinate D-ribonucleoside <=> Nicotinate. Nicotinate D-ribonucleoside + Orthophosphate <=> Nicotinate + alpha-D-Ribose 1-phosphate + H+ (R02295, EC 2.4.2.1). Catalysed by purine-nucleoside phosphorylase: TSC_c07790; purine-nucleoside phosphorylase: deoD.
NAD+ <=> Nicotinamide. NAD+ + Histone N6-acetyl-L-lysine + H2O <=> Nicotinamide + Histone-L-lysine + O-Acetyl-ADP-ribose + H+ (R10633, EC 2.3.1.286). Catalysed by NAD-dependent protein deacetylase/lipoamidase: TSC_c20830.
NAD+ <=> Nicotinamide. NAD+ + Protein N6-acetyl-L-lysine + H2O <=> Nicotinamide + Protein lysine + O-Acetyl-ADP-ribose + H+ (R10634, EC 2.3.1.286). Catalysed by NAD-dependent protein deacetylase/lipoamidase: TSC_c20830.
NAD+ <=> NADP+. NADPH + NAD+ + H+ <=> NADP+ + NADH + H+ (R13176, EC 7.1.1.1). Catalysed by proton-translocating NAD(P)+ transhydrogenase subunit alpha: pntA (TSC_c02180), pntAB (TSC_c02190); proton-translocating NAD(P)+ transhydrogenase subunit beta: pntB (TSC_c02200).
dGDP <=> dGTP. dGTP + Pyruvate <=> dGDP + Phosphoenolpyruvate (R01858, EC 2.7.1.40). Catalysed by pyruvate kinase: pyk.
dGDP <=> dGMP. ATP + dGMP <=> ADP + dGDP (R02090, EC 2.7.4.8). Catalysed by guanylate kinase: gmk.
dCDP <=> dCMP. ATP + dCMP <=> ADP + dCDP (R01665, EC 2.7.4.25). Catalysed by CMP/dCMP kinase: cmk.
Links Enzyme N6-(lipoyl)lysine + 4-Methyl-2-oxopentanoate and [Dihydrolipoyllysine-residue (2-methylpropanoyl)transferase] S-(3-methylbutanoyl)dihydrolipoyllysine. 4-Methyl-2-oxopentanoate + Enzyme N6-(lipoyl)lysine <=> [Dihydrolipoyllysine-residue (2-methylpropanoyl)transferase] S-(3-methylbutanoyl)dihydrolipoyllysine + CO2 (R01702, EC 1.2.4.4). Catalysed by 2-oxoisovalerate dehydrogenase E1 component subunit alpha: acoA; 2-oxoisovalerate dehydrogenase E1 component subunit beta: acoB.
L-Alanine <=> Pyruvate. L-Alanine + NAD+ + H2O <=> Pyruvate + Ammonia + NADH + H+ (R00396, EC 1.4.1.1). Catalysed by alanine dehydrogenase: ald1 (TSC_c22560), ald2 (TSC_c23050).
L-Alanine <=> D-Alanine (R00401, EC 5.1.1.1). Catalysed by alanine racemase: alr (TSC_c24870).
2,3-Dihydroxytoluene <=> 2-Hydroxy-6-keto-2,4-heptadienoate. 2,3-Dihydroxytoluene + Oxygen <=> 2-Hydroxy-6-keto-2,4-heptadienoate (R04089, EC 1.13.11.2). Catalysed by catechol 2,3-dioxygenase: TSC_c07220.
Formate <=> CO2. Formate + NAD+ <=> H+ + CO2 + NADH (R00519, EC 1.17.1.9). Catalysed by formate dehydrogenase major subunit: TSC_c10030; formate dehydrogenase iron-sulfur subunit: TSC_c10040.
Indole <=> L-Tryptophan. L-Serine + Indole <=> L-Tryptophan + H2O (R00674, EC 4.2.1.20). Catalysed by tryptophan synthase alpha chain: trpA; tryptophan synthase beta chain: trpB.
O-Phospho-L-serine <=> L-Cysteine. O-Phospho-L-serine + Hydrogen sulfide <=> L-Cysteine + Orthophosphate (R07274, EC 2.5.1.47). Catalysed by cysteine synthase: cysK.
N-Formyl-4-amino-5-aminomethyl-2-methylpyrimidine <=> 4-Amino-5-aminomethyl-2-methylpyrimidine. N-Formyl-4-amino-5-aminomethyl-2-methylpyrimidine + H2O <=> 4-Amino-5-aminomethyl-2-methylpyrimidine + Formate (R11313, EC 3.5.1.-). Catalysed by formylaminopyrimidine deformylase / aminopyrimidine aminohydrolase: TSC_c03360.
4-Amino-5-aminomethyl-2-methylpyrimidine <=> 4-Amino-5-hydroxymethyl-2-methylpyrimidine. 4-Amino-5-aminomethyl-2-methylpyrimidine + H2O <=> 4-Amino-5-hydroxymethyl-2-methylpyrimidine + Ammonia (R09993, EC 3.5.99.-). Catalysed by formylaminopyrimidine deformylase / aminopyrimidine aminohydrolase: TSC_c03360.
Thymidine <=> dTMP. ATP + Thymidine <=> ADP + dTMP (R01567, EC 2.7.1.21). Catalysed by thymidine kinase: tdk (TSC_c14380).
dTTP <=> dTMP. dTTP + H2O <=> dTMP + Diphosphate (R11323, EC 3.6.1.-). Catalysed by nucleoside triphosphate pyrophosphatase: maf.
Thymidine <=> dTMP. dTMP + H2O <=> Thymidine + Orthophosphate (R01569, EC 3.1.3.5). Catalysed by 5'/3'-nucleotidase: surE1, surE3; 5'-nucleotidase / UDP-sugar diphosphatase: surE2.
3-Hydroxypimeloyl-CoA <=> 3-Oxopimeloyl-CoA. 3-Hydroxypimeloyl-CoA + NAD+ <=> 3-Oxopimeloyl-CoA + NADH + H+ (R05305, EC 1.1.1.35). Catalysed by 3-hydroxyacyl-CoA dehydrogenase: TSC_c13200.
3-Oxopimeloyl-CoA <=> Glutaryl-CoA. 3-Oxopimeloyl-CoA + CoA <=> Glutaryl-CoA + Acetyl-CoA (R05586, EC 2.3.1.16). Catalysed by acetyl-CoA acyltransferase: fadA1, fadA2.
Biotin <=> Biotinyl-5'-AMP. ATP + Biotin <=> Diphosphate + Biotinyl-5'-AMP (R01074, EC 6.3.4.15). Catalysed by BirA family transcriptional regulator, biotin operon repressor / biotin---[acetyl-CoA-carboxylase] ligase: birA (TSC_c02430).
Biotinyl-5'-AMP <=> Holo-[carboxylase]. Biotinyl-5'-AMP + Apo-[carboxylase] <=> AMP + Holo-[carboxylase] (R05145, EC 6.3.4.15). Catalysed by BirA family transcriptional regulator, biotin operon repressor / biotin---[acetyl-CoA-carboxylase] ligase: birA.
Starch <=> alpha-D-Glucose. Starch + H2O <=> D-Glucose + Starch (R01790, EC 3.2.1.3). Catalysed by glucoamylase: cga.
Starch <=> Dextrin. Starch <=> Dextrin + Maltose (R02112, EC 3.2.1.133). Catalysed by cyclomaltodextrinase / maltogenic alpha-amylase / neopullulanase: TSC_c10950, TSC_c21940.
Cyclomaltodextrin <=> Maltodextrin. Cyclomaltodextrin + H2O <=> Maltodextrin (R03122, EC 3.2.1.54). Catalysed by cyclomaltodextrinase / maltogenic alpha-amylase / neopullulanase: TSC_c10950, TSC_c21940.
Maltodextrin <=> Maltose. Maltodextrin + H2O <=> Maltose (R11262, EC 3.2.1.133). Catalysed by cyclomaltodextrinase / maltogenic alpha-amylase / neopullulanase: TSC_c10950, TSC_c21940.
Maltose <=> D-Glucose. Maltose + H2O <=> 2 D-Glucose (R00028, EC 3.2.1.20). Catalysed by alpha-glucosidase: TSC_c19240, TSC_c19500, TSC_c23400.
Maltose <=> D-Glucose. Amylose + n D-Glucose <=> n Maltose (R05196, EC 2.4.1.25). Catalysed by 4-alpha-glucanotransferase: malQ.
4a-Hydroxytetrahydrobiopterin <=> Dihydrobiopterin. 4a-Hydroxytetrahydrobiopterin <=> Dihydrobiopterin + H2O (R04734, EC 4.2.1.96). Catalysed by 4a-hydroxytetrahydrobiopterin dehydratase: phhB (TSC_c04320).
Reduced FMN <=> Prenylated FMNH2. Dimethylallyl phosphate + Reduced FMN <=> Prenylated FMNH2 + Orthophosphate (R11225, EC 2.5.1.129). Catalysed by flavin prenyltransferase: TSC_c01820.
5-Oxoproline <=> L-Glutamate. ATP + 5-Oxoproline + 2 H2O <=> ADP + Orthophosphate + L-Glutamate (R00251, EC 3.5.2.9). Catalysed by 5-oxoprolinase (ATP-hydrolysing) subunit A: lamB (TSC_c10600).
Propanoate <=> Propanoyl-CoA. ATP + Propanoate + CoA <=> AMP + Diphosphate + Propanoyl-CoA (R00925, EC 6.2.1.1). Catalysed by acetyl-CoA synthetase: acs1, TSC_c07440, acs2, acs3.
D-Tagatose 6-phosphate <=> D-Tagatose 1,6-bisphosphate. D-Tagatose 6-phosphate + ATP <=> D-Tagatose 1,6-bisphosphate + ADP (R03236, EC 2.7.1.11). Catalysed by 6-phosphofructokinase 1: pfkA.
D-Tagatose 6-phosphate <=> D-Tagatose 1,6-bisphosphate. CTP + D-Tagatose 6-phosphate <=> CDP + D-Tagatose 1,6-bisphosphate (R03237, EC 2.7.1.11). Catalysed by 6-phosphofructokinase 1: pfkA.
D-Tagatose 6-phosphate <=> D-Tagatose 1,6-bisphosphate. UTP + D-Tagatose 6-phosphate <=> UDP + D-Tagatose 1,6-bisphosphate (R03238, EC 2.7.1.11). Catalysed by 6-phosphofructokinase 1: pfkA.
D-Tagatose 6-phosphate <=> D-Tagatose 1,6-bisphosphate. ITP + D-Tagatose 6-phosphate <=> IDP + D-Tagatose 1,6-bisphosphate (R03239, EC 2.7.1.11). Catalysed by 6-phosphofructokinase 1: pfkA.
myo-Inositol 4-phosphate <=> myo-Inositol. myo-Inositol 4-phosphate + H2O <=> myo-Inositol + Orthophosphate (R01186, EC 3.1.3.25). Catalysed by myo-inositol-1(or 4)-monophosphatase: TSC_c21550.
4-Aminobutyraldehyde <=> 4-Aminobutanoate. 4-Aminobutyraldehyde + NADP+ + H2O <=> 4-Aminobutanoate + NADPH + H+ (R01986, EC 1.2.1.3). Catalysed by aldehyde dehydrogenase (NAD+): TSC_c16730.
4-Aminobutyraldehyde <=> 4-Aminobutanoate. 4-Aminobutyraldehyde + NAD+ + H2O <=> 4-Aminobutanoate + NADH + H+ (R02549, EC 1.2.1.19, 1.2.1.3). Catalysed by aldehyde dehydrogenase (NAD+): TSC_c16730; aminobutyraldehyde dehydrogenase: TSC_c12850.
Putrescine <=> 4-Aminobutyraldehyde. Putrescine + 2-Oxoglutarate <=> 4-Aminobutyraldehyde + L-Glutamate (R01155, EC 2.6.1.82). Catalysed by putrescine aminotransferase: patA.
N1-(3-Aminopropyl)agmatine <=> Spermidine. N1-(3-Aminopropyl)agmatine + H2O <=> Spermidine + Urea (R10347, EC 3.5.3.24). Catalysed by N1-aminopropylagmatine ureohydrolase: speB (TSC_c09730).
L-Glutamate 5-semialdehyde <=> L-Glutamate. L-Glutamate 5-semialdehyde + NAD+ + H2O <=> L-Glutamate + NADH + H+ (R00245, EC 1.2.1.88). Catalysed by 1-pyrroline-5-carboxylate dehydrogenase: TSC_c22660.
3'-Phosphoadenylyl sulfate <=> Adenylyl sulfate. 3'-Phosphoadenylyl sulfate + H2O <=> Adenylyl sulfate + Orthophosphate (R00508, EC 3.1.3.7). Catalysed by bifunctional oligoribonuclease and PAP phosphatase NrnA: TSC_c20120.
Parapyruvate <=> Pyruvate. Parapyruvate <=> 2 Pyruvate (R00008, EC 4.1.3.17). Catalysed by 4-hydroxy-4-methyl-2-oxoglutarate aldolase: TSC_c11430.
UDP-L-arabinose <=> UDP-L-arabinofuranose (R09009, EC 5.4.99.9). Catalysed by UDP-galactopyranose mutase: glf.
Raffinose <=> Sucrose. Raffinose + H2O <=> D-Galactose + Sucrose (R01103, EC 3.2.1.22). Catalysed by alpha-galactosidase: TSC_c19210.
Melibiose <=> D-Glucose. Melibiose + H2O <=> D-Galactose + D-Glucose (R01101, EC 3.2.1.22). Catalysed by alpha-galactosidase: TSC_c19210.
D-Gal alpha 1->6D-Gal alpha 1->6D-Glucose <=> D-Galactose. D-Gal alpha 1->6D-Gal alpha 1->6D-Glucose + H2O <=> D-Galactose + Melibiose (R05549, EC 3.2.1.22). Catalysed by alpha-galactosidase: TSC_c19210.
Raffinose <=> Stachyose. Stachyose + H2O <=> Raffinose + D-Galactose (R03634, EC 3.2.1.22). Catalysed by alpha-galactosidase: TSC_c19210.
sn-Glycerol 3-phosphate <=> Glycerone phosphate. sn-Glycerol 3-phosphate + NAD+ <=> Glycerone phosphate + NADH + H+ (R00842, EC 1.1.1.94). Catalysed by glycerol-3-phosphate dehydrogenase (NAD(P)+): gpsA (TSC_c03670).
sn-Glycerol 3-phosphate <=> Glycerone phosphate. sn-Glycerol 3-phosphate + NADP+ <=> Glycerone phosphate + NADPH + H+ (R00844, EC 1.1.1.94). Catalysed by glycerol-3-phosphate dehydrogenase (NAD(P)+): gpsA.
sn-Glycerol 3-phosphate <=> Glycerol. ATP + Glycerol <=> ADP + sn-Glycerol 3-phosphate (R00847, EC 2.7.1.30). Catalysed by glycerol kinase: glpK (TSC_c19190).
sn-Glycerol 3-phosphate <=> Glycerone phosphate. sn-Glycerol 3-phosphate + FAD <=> Glycerone phosphate + FADH2 (R00848, EC 1.1.5.3). Catalysed by glycerol-3-phosphate dehydrogenase: TSC_c19180.
sn-Glycerol 3-phosphate <=> 1-Acyl-sn-glycerol 3-phosphate. Acyl phosphate + sn-Glycerol 3-phosphate <=> 1-Acyl-sn-glycerol 3-phosphate + Orthophosphate (R12241, EC 2.3.1.275). Catalysed by acyl phosphate:glycerol-3-phosphate acyltransferase: TSC_c07290, plsY (TSC_c08520), TSC_c09500.
1,2-Diacyl-sn-glycerol <=> Phosphatidate. ATP + 1,2-Diacyl-sn-glycerol <=> ADP + Phosphatidate (R02240, EC 2.7.1.107). Catalysed by diacylglycerol kinase (ATP): TSC_c09310.
1,2-Diacyl-sn-glycerol <=> 1,2-Diacyl-3-alpha-D-glucosyl-sn-glycerol. UDP-glucose + 1,2-Diacyl-sn-glycerol <=> UDP + 1,2-Diacyl-3-alpha-D-glucosyl-sn-glycerol (R10850, EC 2.4.1.337). Catalysed by 1,2-diacylglycerol 3-alpha-glucosyltransferase: TSC_c13280.
N-Acetyl-D-glucosamine 6-phosphate <=> D-Glucosamine 6-phosphate. N-Acetyl-D-glucosamine 6-phosphate + H2O <=> D-Glucosamine 6-phosphate + Acetate (R02059, EC 3.5.1.25). Catalysed by N-acetylglucosamine-6-phosphate deacetylase: nagA (TSC_c10780).
N-Acetyl-D-glucosamine 6-phosphate <=> N-Acetylmuramic acid 6-phosphate. (R)-Lactate + N-Acetyl-D-glucosamine 6-phosphate <=> N-Acetylmuramic acid 6-phosphate + H2O (R08555, EC 4.2.1.126). Catalysed by N-acetylmuramic acid 6-phosphate etherase: TSC_c10820.
Lactosylceramide <=> Globotriaosylceramide. H2O + Globotriaosylceramide <=> D-Galactose + Lactosylceramide (R05961, EC 3.2.1.22). Catalysed by alpha-galactosidase: TSC_c19210.
Phosphatidylglycerophosphate <=> Phosphatidylglycerol. Phosphatidylglycerophosphate + H2O <=> Phosphatidylglycerol + Orthophosphate (R02029, EC 3.1.3.27). Catalysed by phosphatidylglycerophosphatase: yqeG (TSC_c01560).
D-Glucose 6-phosphate <=> D-Glucose. ATP + D-Glucose <=> ADP + D-Glucose 6-phosphate (R00299, EC 2.7.1.2). Catalysed by glucokinase: TSC_c23930.
D-Glucose 6-phosphate <=> D-Fructose 6-phosphate (R00771, EC 5.3.1.9). Catalysed by glucose-6-phosphate isomerase: pgi.
Glutathione <=> Cys-Gly. Glutathione + H2O <=> Cys-Gly + L-Glutamate (R00494, EC 3.4.19.13). Catalysed by gamma-glutamyltranspeptidase / glutathione hydrolase: TSC_c12020.
Cys-Gly <=> Glycine + L-Cysteine. Cys-Gly + H2O <=> L-Cysteine + Glycine (R00899, EC 3.4.11.1). Catalysed by leucyl aminopeptidase: pepA (TSC_c01150).
Glutathione <=> (5-L-Glutamyl)-L-amino acid. Glutathione + L-Amino acid <=> Cys-Gly + (5-L-Glutamyl)-L-amino acid (R01262, EC 2.3.2.2). Catalysed by gamma-glutamyltranspeptidase / glutathione hydrolase: TSC_c12020.
R-S-Glutathione <=> R-S-Cysteinylglycine. R-S-Glutathione + H2O <=> R-S-Cysteinylglycine + L-Glutamate (R03916, EC 2.3.2.2). Catalysed by gamma-glutamyltranspeptidase / glutathione hydrolase: TSC_c12020.
R-S-Cysteinylglycine <=> S-Substituted L-cysteine. R-S-Cysteinylglycine + H2O <=> S-Substituted L-cysteine + Glycine (R04951, EC 3.4.11.1). Catalysed by leucyl aminopeptidase: pepA.
L-Fuculose 1-phosphate <=> Glycerone phosphate. L-Fuculose 1-phosphate <=> Glycerone phosphate + (S)-Lactaldehyde (R02262, EC 4.1.2.17). Catalysed by L-fuculose-phosphate aldolase: TSC_c04250.
Nitroalkane <=> Nitrite. Ethylnitronate + Oxygen + Reduced FMN <=> Acetaldehyde + Nitrite + FMN + H2O (R00025, EC 1.13.12.16). Catalysed by nitronate monooxygenase: TSC_c19880.
Peptide <=> L-Proline. Peptide + H2O <=> L-Proline + Peptide (R00135, EC 3.4.11.5). Catalysed by proline iminopeptidase: TSC_c04270.
4-Carboxy-4-hydroxy-2-oxoadipate <=> Oxaloacetate. 4-Carboxy-4-hydroxy-2-oxoadipate <=> Oxaloacetate + Pyruvate (R00350, EC 4.1.3.17). Catalysed by 4-hydroxy-4-methyl-2-oxoglutarate aldolase: TSC_c11430.
4-Hydroxy-2-oxoglutarate <=> Glyoxylate. 4-Hydroxy-2-oxoglutarate <=> Pyruvate + Glyoxylate (R00470, EC 4.1.3.16). Catalysed by 4-hydroxy-2-oxoglutarate aldolase: dapA1.
ITP <=> IMP. ITP + H2O <=> IMP + Diphosphate (R00720, EC 3.6.1.66). Catalysed by XTP/dITP diphosphohydrolase: rdgB.
ITP <=> IDP. ATP + IDP <=> ADP + ITP (R00722, EC 2.7.4.6). Catalysed by nucleoside-diphosphate kinase: ndk.
D-Ribose <=> D-Ribose 5-phosphate. ATP + D-Ribose <=> ADP + D-Ribose 5-phosphate (R01051, EC 2.7.1.15). Catalysed by ribokinase: TSC_c06200.
ADP-ribose <=> D-Ribose 5-phosphate. ADP-ribose + H2O <=> AMP + D-Ribose 5-phosphate (R01054, EC 3.6.1.13, 3.6.1.-). Catalysed by ADP-ribose diphosphatase: TSC_c07000, TSC_c10240.
Butanal <=> Butanoyl-CoA. Butanal + CoA + NAD+ <=> Butanoyl-CoA + NADH + H+ (R01172, EC 1.2.1.10). Catalysed by acetaldehyde dehydrogenase: TSC_c11560.
O-Acetyl-L-homoserine <=> L-Homocysteine. O-Acetyl-L-homoserine + Hydrogen sulfide <=> L-Homocysteine + Acetate (R01287, EC 2.5.1.49). Catalysed by O-acetylhomoserine (thiol)-lyase: metB1, metB2.
Acyl-[acyl-carrier protein] <=> trans-2,3-Dehydroacyl-[acyl-carrier protein]. Acyl-[acyl-carrier protein] + NADP+ <=> trans-2,3-Dehydroacyl-[acyl-carrier protein] + NADPH + H+ (R01404, EC 1.3.1.10). Catalysed by enoyl-[acyl-carrier protein] reductase I: TSC_c24440.
Cob(I)alamin <=> Cobamide coenzyme. ATP + Cob(I)alamin <=> Triphosphate + Cobamide coenzyme (R01492, EC 2.5.1.17). Catalysed by cob(I)alamin adenosyltransferase: TSC_c24750; cob(I)alamin adenosyltransferase: cobO.
Deoxycytidine <=> dCMP. dCMP + H2O <=> Deoxycytidine + Orthophosphate (R01664, EC 3.1.3.5). Catalysed by 5'/3'-nucleotidase: surE1, surE3; 5'-nucleotidase / UDP-sugar diphosphatase: surE2.
Deoxycytidine <=> dCMP. ATP + Deoxycytidine <=> ADP + dCMP (R01666, EC 2.7.1.74). Catalysed by deoxyadenosine/deoxycytidine kinase: TSC_c18690.
(R)-S-Lactoylglutathione <=> (R)-Lactate. (R)-S-Lactoylglutathione + H2O <=> Glutathione + (R)-Lactate (R01736, EC 3.1.2.6). Catalysed by hydroxyacylglutathione hydrolase: TSC_c17180, TSC_c23120.
O-Acetyl-L-homoserine <=> L-Homoserine. Acetyl-CoA + L-Homoserine <=> CoA + O-Acetyl-L-homoserine (R01776, EC 2.3.1.31). Catalysed by homoserine O-acetyltransferase/O-succinyltransferase: metX.
O-Acetyl-L-homoserine <=> L-Homocysteine. O-Acetyl-L-homoserine + Thiosulfate + Thioredoxin + H+ <=> L-Homocysteine + Sulfite + Thioredoxin disulfide + Acetate (R02026). Catalysed by O-acetylhomoserine (thiol)-lyase: metB1, metB2.
Imidazole-4-acetaldehyde <=> Imidazole-4-acetate. Imidazole-4-acetaldehyde + NAD+ + H2O <=> Imidazole-4-acetate + NADH + H+ (R04065, EC 1.2.1.3). Catalysed by aldehyde dehydrogenase (NAD+): TSC_c16730.
Nicotinamide-beta-riboside <=> Nicotinamide. Nicotinamide-beta-riboside + Orthophosphate <=> Nicotinamide + alpha-D-Ribose 1-phosphate (R02294, EC 2.4.2.1). Catalysed by purine-nucleoside phosphorylase: TSC_c07790; purine-nucleoside phosphorylase: deoD.
Nicotinamide-beta-riboside <=> Nicotinamide D-ribonucleotide. Nicotinamide D-ribonucleotide + H2O <=> Nicotinamide-beta-riboside + Orthophosphate (R02323, EC 3.1.3.5). Catalysed by 5'/3'-nucleotidase: surE1, surE3; 5'-nucleotidase / UDP-sugar diphosphatase: surE2.
Nicotinamide D-ribonucleotide <=> NAD+. ATP + Nicotinamide D-ribonucleotide <=> Diphosphate + NAD+ (R00137, EC 2.7.7.18). Catalysed by nicotinate-nucleotide adenylyltransferase: nadD.
Deoxycytidine <=> Deoxyuridine. Deoxycytidine + H2O <=> Deoxyuridine + Ammonia (R02485, EC 3.5.4.5). Catalysed by cytidine deaminase: cdd.
Deoxyuridine <=> dUMP. ATP + Deoxyuridine <=> ADP + dUMP (R02099, EC 2.7.1.21). Catalysed by thymidine kinase: tdk.
Deoxyuridine <=> dUMP. dUMP + H2O <=> Deoxyuridine + Orthophosphate (R02102, EC 3.1.3.5). Catalysed by 5'/3'-nucleotidase: surE1, surE3; 5'-nucleotidase / UDP-sugar diphosphatase: surE2.
Deoxyuridine <=> Uracil. Deoxyuridine + Orthophosphate <=> Uracil + 2-Deoxy-D-ribose 1-phosphate (R02484, EC 2.4.2.1). Catalysed by purine-nucleoside phosphorylase: TSC_c07790; purine-nucleoside phosphorylase: deoD.
beta-D-Fructose 6-phosphate <=> alpha-D-Glucose 6-phosphate. alpha-D-Glucose 6-phosphate <=> beta-D-Fructose 6-phosphate (R02740, EC 5.3.1.9). Catalysed by glucose-6-phosphate isomerase: pgi.
2-Deoxy-D-ribose 1-phosphate <=> 2-Deoxy-D-ribose 5-phosphate (R02749, EC 5.4.2.7). Catalysed by phosphopentomutase: deoB.
2-Deoxy-D-ribose 5-phosphate <=> D-Glyceraldehyde 3-phosphate. 2-Deoxy-D-ribose 5-phosphate <=> D-Glyceraldehyde 3-phosphate + Acetaldehyde (R01066, EC 4.1.2.4). Catalysed by deoxyribose-phosphate aldolase: deoC (TSC_c15210).
2-Deoxy-D-ribose 5-phosphate <=> Deoxyribose. 2-Deoxy-D-ribose 5-phosphate + ADP <=> Deoxyribose + ATP (R02750, EC 2.7.1.15). Catalysed by ribokinase: TSC_c06200.
3-Oxoacyl-[acyl-carrier protein] <=> (3R)-3-Hydroxyacyl-[acyl-carrier protein]. (3R)-3-Hydroxyacyl-[acyl-carrier protein] + NADP+ <=> 3-Oxoacyl-[acyl-carrier protein] + NADPH + H+ (R02767, EC 1.1.1.100). Catalysed by 3-oxoacyl-[acyl-carrier protein] reductase: fabG1, fabG3, TSC_c20150.
(3R)-3-Hydroxyacyl-[acyl-carrier protein] <=> trans-2,3-Dehydroacyl-[acyl-carrier protein]. (3R)-3-Hydroxyacyl-[acyl-carrier protein] <=> trans-2,3-Dehydroacyl-[acyl-carrier protein] + H2O (R10208, EC 4.2.1.59). Catalysed by 3-hydroxyacyl-[acyl-carrier-protein] dehydratase: fabZ.
UDP-N-acetylmuramoyl-L-alanine <=> UDP-N-acetylmuramoyl-L-alanyl-D-glutamate. ATP + UDP-N-acetylmuramoyl-L-alanine + D-Glutamate <=> ADP + Orthophosphate + UDP-N-acetylmuramoyl-L-alanyl-D-glutamate (R02783, EC 6.3.2.9). Catalysed by UDP-N-acetylmuramoylalanine--D-glutamate ligase: murD (TSC_c14490).
UDP-N-acetylmuramoyl-L-alanyl-gamma-D-glutamyl-L-lysine <=> UDPMurNAc(oyl-L-Ala-D-gamma-Glu-L-Lys-D-Ala-D-Ala). ATP + UDP-N-acetylmuramoyl-L-alanyl-gamma-D-glutamyl-L-lysine + D-Alanyl-D-alanine <=> ADP + Orthophosphate + UDPMurNAc(oyl-L-Ala-D-gamma-Glu-L-Lys-D-Ala-D-Ala) (R04573, EC 6.3.2.10). Catalysed by UDP-N-acetylmuramoyl-tripeptide--D-alanyl-D-alanine ligase: TSC_c14460.
UDPMurNAc(oyl-L-Ala-D-gamma-Glu-L-Lys-D-Ala-D-Ala) <=> MurAc(oyl-L-Ala-D-gamma-Glu-L-Lys-D-Ala-D-Ala)-diphospho-undecaprenol. UDPMurNAc(oyl-L-Ala-D-gamma-Glu-L-Lys-D-Ala-D-Ala) + di-trans,poly-cis-Undecaprenyl phosphate <=> UMP + MurAc(oyl-L-Ala-D-gamma-Glu-L-Lys-D-Ala-D-Ala)-diphospho-undecaprenol (R05629, EC 2.7.8.13). Catalysed by phospho-N-acetylmuramoyl-pentapeptide-transferase: mraY.
MurAc(oyl-L-Ala-D-gamma-Glu-L-Lys-D-Ala-D-Ala)-diphospho-undecaprenol <=> Undecaprenyl-diphospho-N-acetylmuramoyl-(N-acetylglucosamine)-L-alanyl-gamma-D-glutamyl-L-lysyl-D-alanyl-D-alanine. MurAc(oyl-L-Ala-D-gamma-Glu-L-Lys-D-Ala-D-Ala)-diphospho-undecaprenol + UDP-N-acetyl-alpha-D-glucosamine <=> Undecaprenyl-diphospho-N-acetylmuramoyl-(N-acetylglucosamine)-L-alanyl-gamma-D-glutamyl-L-lysyl-D-alanyl-D-alanine + UDP (R05662, EC 2.4.1.227). Catalysed by UDP-N-acetylglucosamine--N-acetylmuramyl-(pentapeptide) pyrophosphoryl-undecaprenol N-acetylglucosamine transferase: murG.
XTP <=> Xanthosine 5'-phosphate. XTP + H2O <=> Xanthosine 5'-phosphate + Diphosphate (R02720, EC 3.6.1.66). Catalysed by XTP/dITP diphosphohydrolase: rdgB.
Pantetheine <=> Pantetheine 4'-phosphate. ATP + Pantetheine <=> ADP + Pantetheine 4'-phosphate (R02971, EC 2.7.1.33). Catalysed by type III pantothenate kinase: coaX.
UDP-N-acetylmuramoyl-L-alanine <=> UDP-N-acetylmuramate. ATP + UDP-N-acetylmuramate + L-Alanine <=> ADP + Orthophosphate + UDP-N-acetylmuramoyl-L-alanine (R03193, EC 6.3.2.8). Catalysed by UDP-N-acetylmuramate--alanine ligase: murC (TSC_c14520).
4-Trimethylammoniobutanal <=> 4-Trimethylammoniobutanoate. 4-Trimethylammoniobutanal + NAD+ + H2O <=> 4-Trimethylammoniobutanoate + NADH + H+ (R03283, EC 1.2.1.3). Catalysed by aldehyde dehydrogenase (NAD+): TSC_c16730.
3-Hydroxyphenylacetate <=> 3,4-Dihydroxyphenylacetate. 3-Hydroxyphenylacetate + Oxygen + NADH + H+ <=> 3,4-Dihydroxyphenylacetate + NAD+ + H2O (R03299, EC 1.14.14.9). Catalysed by 4-hydroxyphenylacetate 3-monooxygenase: hpaB.
2-Carboxy-2,5-dihydro-5-oxofuran-2-acetate <=> 2-Oxo-2,3-dihydrofuran-5-acetate. 2-Carboxy-2,5-dihydro-5-oxofuran-2-acetate <=> 2-Oxo-2,3-dihydrofuran-5-acetate + CO2 (R03470, EC 4.1.1.44). Catalysed by 4-carboxymuconolactone decarboxylase: TSC_c21720.
2',3'-Cyclic AMP <=> 3'-AMP. 2',3'-Cyclic AMP + H2O <=> 3'-AMP (R03537, EC 3.1.4.16). Catalysed by 2',3'-cyclic-nucleotide 2'-phosphodiesterase / phosphoenolpyruvate phosphatase: TSC_c13960.
3'-AMP <=> Adenosine. 3'-AMP + H2O <=> Adenosine + Orthophosphate (R01562, EC 3.1.3.6). Catalysed by 5'/3'-nucleotidase: surE1, surE3.
2',3'-Cyclic UMP <=> 3'-UMP. 2',3'-Cyclic UMP + H2O <=> 3'-UMP (R03538, EC 3.1.4.16). Catalysed by 2',3'-cyclic-nucleotide 2'-phosphodiesterase / phosphoenolpyruvate phosphatase: TSC_c13960.
3'-UMP <=> Uridine. 3'-UMP + H2O <=> Uridine + Orthophosphate (R01877, EC 3.1.3.6). Catalysed by 5'/3'-nucleotidase: surE1, surE3.
Carbamate <=> Carbamoyl phosphate. ATP + Carbamate <=> ADP + Carbamoyl phosphate (R01395, EC 6.3.5.5). Catalysed by carbamoyl-phosphate synthase large subunit: carB; carbamoyl-phosphate synthase small subunit: carA.
L-Selenocysteine <=> L-Alanine + Hydrogen selenide. L-Selenocysteine + Reduced acceptor <=> Hydrogen selenide + L-Alanine + Acceptor (R03599, EC 4.4.1.16). Catalysed by cysteine desulfurase / selenocysteine lyase: csd (TSC_c03720).
Glutaminyl-tRNA <=> L-Glutamine. ATP + L-Glutamine + tRNA(Gln) <=> AMP + Diphosphate + Glutaminyl-tRNA (R03652, EC 6.1.1.18). Catalysed by glutaminyl-tRNA synthetase: glnS (TSC_c08260).
Glutaminyl-tRNA <=> L-Glutamyl-tRNA(Gln). Glutaminyl-tRNA + L-Glutamate + Orthophosphate + ADP <=> L-Glutamyl-tRNA(Gln) + L-Glutamine + ATP + H2O (R03905, EC 6.3.5.7). Catalysed by aspartyl-tRNA(Asn)/glutamyl-tRNA(Gln) amidotransferase subunit A: TSC_c01300; aspartyl-tRNA(Asn)/glutamyl-tRNA(Gln) amidotransferase subunit B: gatB (TSC_c01530); aspartyl-tRNA(Asn)/glutamyl-tRNA(Gln) amidotransferase subunit C: gatC (TSC_c13320).
2',3'-Cyclic CMP <=> 3'-CMP. 2',3'-Cyclic CMP + H2O <=> 3'-CMP (R03929, EC 3.1.4.16). Catalysed by 2',3'-cyclic-nucleotide 2'-phosphodiesterase / phosphoenolpyruvate phosphatase: TSC_c13960.
3'-CMP <=> Cytidine. 3'-CMP + H2O <=> Cytidine + Orthophosphate (R02370, EC 3.1.3.6). Catalysed by 5'/3'-nucleotidase: surE1, surE3.
alpha-D-Galactosyl-(1->4)-beta-D-galactosyl-(1->4)-beta-D-glucosyl-(1<->1)-ceramide <=> Lactosylceramide. alpha-D-Galactosyl-(1->4)-beta-D-galactosyl-(1->4)-beta-D-glucosyl-(1<->1)-ceramide + H2O <=> D-Galactose + Lactosylceramide (R03618, EC 3.2.1.22). Catalysed by alpha-galactosidase: TSC_c19210.
2-Methylbut-2-enoyl-CoA <=> (S)-2-Methylbutanoyl-CoA. (S)-2-Methylbutanoyl-CoA + Acceptor <=> 2-Methylbut-2-enoyl-CoA + Reduced acceptor (R03172, EC 1.3.8.7). Catalysed by acyl-CoA dehydrogenase: TSC_c08970, TSC_c13020.
4-Carboxy-4-hydroxy-2-oxoadipate <=> (1E)-4-Oxobut-1-ene-1,2,4-tricarboxylate. 4-Carboxy-4-hydroxy-2-oxoadipate <=> (1E)-4-Oxobut-1-ene-1,2,4-tricarboxylate + H2O (R04478, EC 4.2.1.83). Catalysed by 4-oxalomesaconate hydratase: TSC_c11420.
Phenylpropanoate <=> cis-3-(Carboxy-ethyl)-3,5-cyclo-hexadiene-1,2-diol. Phenylpropanoate + Oxygen + NADH + H+ <=> cis-3-(Carboxy-ethyl)-3,5-cyclo-hexadiene-1,2-diol + NAD+ (R06782, EC 1.14.12.19). Catalysed by 3-phenylpropionate/trans-cinnamate dioxygenase ferredoxin component: TSC_c03890.
5-Hydroxyindoleacetaldehyde <=> 5-Hydroxyindoleacetate. 5-Hydroxyindoleacetaldehyde + NAD+ + H2O <=> 5-Hydroxyindoleacetate + H+ + NADH (R04903, EC 1.2.1.3). Catalysed by aldehyde dehydrogenase (NAD+): TSC_c16730.
L-Selenocystathionine <=> Selenohomocysteine. L-Selenocystathionine + H2O <=> Selenohomocysteine + Ammonia + Pyruvate (R04941, EC 4.4.1.13). Catalysed by cysteine-S-conjugate beta-lyase: TSC_c23090.
Selenohomocysteine <=> L-Selenomethionine. Selenohomocysteine + 5-Methyltetrahydropteroyltri-L-glutamate <=> L-Selenomethionine + Tetrahydropteroyltri-L-glutamate (R09365, EC 2.1.1.13). Catalysed by 5-methyltetrahydrofolate--homocysteine methyltransferase: metH.
L-Selenomethionine <=> Selenomethionyl-tRNA(Met). ATP + L-Selenomethionine + tRNA(Met) <=> AMP + Diphosphate + Selenomethionyl-tRNA(Met) (R04773, EC 6.1.1.10). Catalysed by methionyl-tRNA synthetase: metG (TSC_c17870).
2',3'-Cyclic GMP <=> Guanosine 3'-phosphate. 2',3'-Cyclic GMP + H2O <=> Guanosine 3'-phosphate (R05135, EC 3.1.4.16). Catalysed by 2',3'-cyclic-nucleotide 2'-phosphodiesterase / phosphoenolpyruvate phosphatase: TSC_c13960.
Guanosine 3'-phosphate <=> Guanosine. Guanosine 3'-phosphate + H2O <=> Guanosine + Orthophosphate (R02148, EC 3.1.3.6). Catalysed by 5'/3'-nucleotidase: surE1, surE3.
trans-3-Chloroacrylic acid <=> trans-3-Chloroallyl aldehyde. trans-3-Chloroallyl aldehyde + H2O <=> trans-3-Chloroacrylic acid + 2 H+ (R05237, EC 1.2.1.3). Catalysed by aldehyde dehydrogenase (NAD+): TSC_c16730.
cis-3-Chloroacrylic acid <=> cis-3-Chloroallyl aldehyde. cis-3-Chloroallyl aldehyde + H2O <=> cis-3-Chloroacrylic acid + 2 H+ (R05238, EC 1.2.1.3). Catalysed by aldehyde dehydrogenase (NAD+): TSC_c16730.
Chloroacetic acid <=> Chloroacetaldehyde. Chloroacetaldehyde + NAD+ + H2O <=> Chloroacetic acid + NADH + H+ (R05286, EC 1.2.1.3). Catalysed by aldehyde dehydrogenase (NAD+): TSC_c16730.
4-Chlorocatechol <=> 5-Chloro-2-hydroxymuconic semialdehyde. 4-Chlorocatechol + Oxygen <=> 5-Chloro-2-hydroxymuconic semialdehyde (R05406, EC 1.13.11.2). Catalysed by catechol 2,3-dioxygenase: TSC_c07220.
(S)-2-Aminobutanoate <=> 2-Oxobutanoate. (S)-2-Aminobutanoate + 2-Oxoglutarate <=> 2-Oxobutanoate + L-Glutamate (R10991, EC 2.6.1.42). Catalysed by branched-chain amino acid aminotransferase: ilvE.
Acyl-[acyl-carrier protein] <=> Acyl phosphate. Acyl-[acyl-carrier protein] + Orthophosphate <=> Acyl phosphate + Acyl-carrier protein (R12240, EC 2.3.1.274). Catalysed by phosphate acyltransferase: plsX (TSC_c03590).
Acyl-[acyl-carrier protein] + Malonyl-[acyl-carrier protein] <=> 3-Oxoacyl-[acyl-carrier protein] + CO2 + Acyl-carrier protein (R02768, EC 2.3.1.179). Catalysed by 3-oxoacyl-[acyl-carrier-protein] synthase II: fabF.

## Other genes on the map
TSC_c08780: V-type ATP synthase, alpha chain [K02117; EC 7.1.2.2, 7.2.2.1]
TSC_c08790: V-type ATP synthase, beta chain [K02118]
TSC_c08760: ATP synthase, subunit (C/AC39) [K02119]
TSC_c08750: ATP synthase, subunit (E/31 kDa) [K02121]
TSC_c08770: ATP synthase, subunit (F/14-kDa) [K02122]
TSC_c08730: V-type ATP synthase, subunit I [K02123]
TSC_c08740: V-type ATP synthase, subunit K [K02124]
ctaD1 (TSC_c00990): cytochrome c oxidase, subunit 1 [K02274; EC 7.1.1.9]
ctaD2 (TSC_c09680): cytochrome c oxidase, subunit 1 [K02274; EC 7.1.1.9]
TSC_c17640: heme/copper-type cytochrome/quinol oxidase, subunit 1 [K02274; EC 7.1.1.9]
ctaC1 (TSC_c00920): cytochrome c oxidase, subunit 2 [K02275; EC 7.1.1.9]
coxM (TSC_c01000): alternative cytochrome c oxidase, subunit 2 [K02275; EC 7.1.1.9]
ctaC2 (TSC_c09690): cytochrome c oxidase, subunit 2 [K02275; EC 7.1.1.9]
ctaE1 (TSC_c00970): cytochrome c oxidase, subunit 3 [K02276; EC 7.1.1.9]
ctaE2 (TSC_c00980): cytochrome c oxidase, subunit 3 [K02276; EC 7.1.1.9]
ctaH (TSC_c00960): cytochrome c oxidase, subunit 4 [K02277; EC 7.1.1.9]
TSC_c14450: penicillin-binding protein [K03587; EC 3.4.16.4]
TSC_c17720: NADH dehydrogenase [K03885; EC 1.6.5.9]
mrdA (TSC_c15260): penicillin-binding protein 2 [K05515; EC 3.4.16.4]
caaA (TSC_c00930): cytochrome c oxidase polypeptide I+III [K15408; EC 7.1.1.9]

The pathway described above: Metabolic pathways - Thermus scotoductus
KEGG pathway tsc01100

## Modules complete in this genome
Valine/isoleucine biosynthesis, pyruvate => valine / 2-oxobutanoate => isoleucine (M00019)
Tryptophan biosynthesis, chorismate => tryptophan (M00023)
Lysine biosynthesis, mediated by LysW, 2-aminoadipate => lysine (M00031)
De novo purine biosynthesis, PRPP + glutamine => IMP (M00048)
Adenine ribonucleotide biosynthesis, IMP => ADP,ATP (M00049)
Guanine ribonucleotide biosynthesis, IMP => GDP,GTP (M00050)
Pyrimidine ribonucleotide biosynthesis, UMP => UDP/UTP,CDP/CTP (M00052)
Deoxyribonucleotide biosynthesis, ADP/GDP/CDP/UDP => dATP/dGTP/dCTP/dUTP (M00053)
beta-Oxidation, acyl-CoA synthesis (M00086)
C1-unit interconversion, prokaryotes (M00140)
NADH:quinone oxidoreductase, prokaryotes (M00144)
Succinate dehydrogenase, prokaryotes (M00149)
Citrate cycle, first carbon oxidation, oxaloacetate => 2-oxoglutarate (M00010)
Citrate cycle, second carbon oxidation, 2-oxoglutarate => oxaloacetate (M00011)
Glyoxylate cycle (M00012)
Glycolysis, core module involving three-carbon compounds (M00002)
Gluconeogenesis, oxaloacetate => fructose-6P (M00003)
Pentose phosphate pathway (Pentose phosphate cycle) (M00004)
PRPP biosynthesis, ribose-5P => PRPP (M00005)
Lysine biosynthesis, 2-oxoglutarate => 2-oxoadipate (M00433)
Pentose phosphate pathway, oxidative phase, glucose-6P => ribulose-5P (M00006)
Glycolysis (Embden-Meyerhof pathway), glucose => pyruvate (M00001)
NAD biosynthesis, aspartate => quinolinate => NAD (M00115)
Pentose phosphate pathway, non-oxidative phase, fructose-6P => ribose-5P (M00007)
Citrate cycle (TCA cycle, Krebs cycle) (M00009)
Proline biosynthesis, glutamate => proline (M00015)
Threonine biosynthesis, aspartate => homoserine => threonine (M00018)
Coenzyme A biosynthesis, pantothenate => CoA (M00120)
Cytochrome c oxidase, prokaryotes (M00155)
Glycine cleavage system (M00621)
UDP-Gal biosynthesis, Gal => UDP-Gal (M00554)
Sulfur oxidation, SOX system, thiosulfate => sulfate (M00595)
Leucine biosynthesis, 2-oxoisovalerate => 2-oxoisocaproate (M00432)
Fatty acid biosynthesis, initiation (M00082)
Fatty acid biosynthesis, elongation (M00083)
CAM (Crassulacean acid metabolism), dark (M00168)
Pyruvate oxidation, pyruvate => acetyl-CoA (M00307)
Arginine biosynthesis, ornithine => arginine (M00844)
Glycogen biosynthesis, glucose-1P => glycogen/starch (M00854)
Lipoic acid biosynthesis, plants and bacteria, octanoyl-ACP => dihydrolipoyl-E2/H (M00881)
Molybdenum cofactor biosynthesis, GTP => molybdenum cofactor (M00880)
Proline degradation, proline => glutamate (M00970)
Heme biosynthesis, bacteria, glutamyl-tRNA => coproporphyrin III => heme (M00926)
UDP-GlcNAc biosynthesis, prokaryotes, Fru-6P => UDP-GlcNAc (M00909)
Pyridoxal phosphate biosynthesis, R5P + glyceraldehyde-3P + glutamine => pyridoxal-P (M00916)
Menaquinone biosynthesis, futalosine pathway (M00930)
UDP-MurNAc biosynthesis, Fru-6P => UDP-MurNAc (M00995)
UDP-Galf biosynthesis, UDP-Glc => UDP-Galf (M01004)
Sulfur reduction, sulfur => sulfide (M00986)
